Drug metabolism in Homo sapiens (part 3 of 4)
Subsystem of blankName (saracardoso/Metabolic_Models), a genome-scale metabolic model of Homo sapiens. It holds 572 reactions and 55 genes.

reaction | equation | compartment | EC | gene rule | PMID
oxidation of atorvastatin lactone to 4-hydroxy-atorvastatin-lactone in hepatocytes | H+ + NADPH + O2 + atorvastatin-lactone => H2O + NADP+ + 4-hydroxy-atorvastatin-lactone / para-hydroxy-atorvastatin lactone | endoplasmic reticulum | 1.14.13.-, 1.14.14.1 | CYP3A5 or CYP3A4 | 14531725, 9804052, 12036392, 15998357, 16388406, 18720283
efflux of 4-OH-midazolam-glucuronide into hepatic vein | 4-OH-midazolam-glucuronide [cytosol] => 4-OH-midazolam-glucuronide [extracellular] | several | - | - | 18256203, 7199324 Closed in the default model.
glucuronidation of 4-OH-midazolam in enterocytes | UDP-glucuronate + 4-OH-midazolam => H+ + UDP + 4-OH-midazolam-glucuronide | endoplasmic reticulum | - | UGT2B4 or UGT2B7 or UGT1A4 | 8689807, 3196361, 8185679, 18256203, 17998299 Closed in the default model.
4HMDGLUCitr | 4-OH-midazolam-glucuronide [endoplasmic reticulum] => 4-OH-midazolam-glucuronide [cytosol] | several | - | - | - Closed in the default model.
oxidation of midazolam to 4-OH-midazolam in hepatocytes | H+ + NADPH + O2 + Midazolam => H2O + NADP+ + 4-OH-midazolam | endoplasmic reticulum | 1.14.13.-, 1.14.14.1 | CYP3A5 or CYP3A4 | 8689807, 3196361, 8185679, 18256203, 17635335
4OHMDZitr | 4-OH-midazolam [endoplasmic reticulum] => 4-OH-midazolam [cytosol] | several | - | - | - Closed in the default model.
efflux of 4-OH-midazolam into hepatic vein | 4-OH-midazolam [cytosol] => 4-OH-midazolam [extracellular] | several | - | - | 18256203, 7199324 Closed in the default model.
oxidation of triol metabolite to 3-keto-5,6,-dihydroxy-pravastatin in hepatocytes | H+ + NADPH + O2 + triol metabolite of pravastatin => 2 H2O + NADP+ + 3-keto-5,6,-dihydroxy-pravastatin | endoplasmic reticulum | 1.14.13.- | CYP3A4 | 9929499, 1680649, 9804052, 11192474 Closed in the default model.
56DHPVSitr | 3-keto-5,6,-dihydroxy-pravastatin [endoplasmic reticulum] => 3-keto-5,6,-dihydroxy-pravastatin [cytosol] | several | - | - | - Closed in the default model.
efflux of 3-keto-5,6,-dihydroxy-pravastatin into bile | ATP [cytosol] + H2O [cytosol] + 3-keto-5,6,-dihydroxy-pravastatin [cytosol] => ADP [cytosol] + H+ [cytosol] + Pi [cytosol] + 3-keto-5,6,-dihydroxy-pravastatin [extracellular] | several | - | ABCC2 or ABCB11 or ABCG2 | 16714062, 17177112 Closed in the default model.
exit of 3-keto-5,6,-dihydroxy-pravastatin into hepatic vein | 3-keto-5,6,-dihydroxy-pravastatin [cytosol] => 3-keto-5,6,-dihydroxy-pravastatin [extracellular] | several | - | - | 1680649, 11192473, 9804052, 16714062, 18563955 Closed in the default model.
glucuronidation of 5-hydroxy-fluvastatin | UDP-glucuronate + 5-hydroxy-fluvastatin => H+ + UDP + 5-hydroxy-fluvastatin-glucuronide | endoplasmic reticulum | - | - | 8104114 Closed in the default model.
oxidation of fluvastatin to 5-hydroxy-fluvastatin in hepatocytes | H+ + NADPH + O2 + fluvastatin => H2O + NADP+ + 5-hydroxy-fluvastatin | endoplasmic reticulum | 1.14.13.-, 1.14.14.1 | CYP2D6 or CYP2C9 or CYP2C8 or CYP3A4 | 10064574, 11368292, 8104114, 9804052 Closed in the default model.
glucuronidation of 6-hydroxy-fluvastatin | UDP-glucuronate + 5-hydroxy-fluvastatin => H+ + UDP + 6-hydroxy-fluvastatin-glucuronide | endoplasmic reticulum | - | - | 8104114 Closed in the default model.
5OHFVSitr | 5-hydroxy-fluvastatin [endoplasmic reticulum] => 5-hydroxy-fluvastatin [cytosol] | several | - | - | - Closed in the default model.
efflux of 5-hydroxy-fluvastatin into bile for excretion into faeces | ATP [cytosol] + H2O [cytosol] + 5-hydroxy-fluvastatin [cytosol] => ADP [cytosol] + H+ [cytosol] + Pi [cytosol] + 5-hydroxy-fluvastatin [extracellular] | several | - | - | - Closed in the default model.
excretion of 6-alpha-OH-gliclazide into bile | ATP [cytosol] + H2O [cytosol] + 6-alpha-OH-gliclazide [cytosol] => ADP [cytosol] + H+ [cytosol] + Pi [cytosol] + 6-alpha-OH-gliclazide [extracellular] | several | - | - | 1794262 Closed in the default model.
oxidation of gliclazide to 6-alpha-OH-gliclazide in hepatocytes | H+ + NADPH + O2 + Gliclazide => H2O + NADP+ + 6-alpha-OH-gliclazide | endoplasmic reticulum | - | - | 18204476, 1794262, 17517049, 8825191, 3984386 Closed in the default model.
6AHGLZitr | 6-alpha-OH-gliclazide [endoplasmic reticulum] => 6-alpha-OH-gliclazide [cytosol] | several | - | - | - Closed in the default model.
excretion of 6-alpha-OH-gliclazide into hepatic vein | 6-alpha-OH-gliclazide [cytosol] => 6-alpha-OH-gliclazide [extracellular] | several | - | - | 8825191 Closed in the default model.
excretion of 6-beta-OH-gliclazide into bile | ATP [cytosol] + H2O [cytosol] + 6-beta-OH-gliclazide [cytosol] => ADP [cytosol] + H+ [cytosol] + Pi [cytosol] + 6-beta-OH-gliclazide [extracellular] | several | - | - | 1794262 Closed in the default model.
excretion of 6-beta-OH-gliclazide-glucuronide into bile | ATP [cytosol] + H2O [cytosol] + 6-beta-OH-gliclazide-glucuronide [cytosol] => ADP [cytosol] + H+ [cytosol] + Pi [cytosol] + 6-beta-OH-gliclazide-glucuronide [extracellular] | several | - | - | 1794262 Closed in the default model.
glucuronidation of 6-beta-OH-gliclazide-glucuronide in hepatocytes | UDP-glucuronate + 6-beta-OH-gliclazide => H+ + UDP + 6-beta-OH-gliclazide-glucuronide | endoplasmic reticulum | - | - | 3984386 Closed in the default model.
6BHGLZGLCitr | 6-beta-OH-gliclazide-glucuronide [endoplasmic reticulum] => 6-beta-OH-gliclazide-glucuronide [cytosol] | several | - | - | - Closed in the default model.
excretion of 6-beta-OH-gliclazide-glucuronide into hepatic vein | 6-beta-OH-gliclazide-glucuronide [cytosol] => 6-beta-OH-gliclazide-glucuronide [extracellular] | several | - | - | 8825191 Closed in the default model.
oxidation of gliclazide to 6-beta-OH-gliclazide in hepatocytes | H+ + NADPH + O2 + Gliclazide => H2O + NADP+ + 6-beta-OH-gliclazide | endoplasmic reticulum | 1.14.13.-, 1.14.14.1 | CYP2D6 or CYP2C9 or CYP2C8 or CYP2C19 | 18204476, 1794262, 17517049, 8825191, 3984386 Closed in the default model.
6BHGLZitr | 6-beta-OH-gliclazide [endoplasmic reticulum] => 6-beta-OH-gliclazide [cytosol] | several | - | - | - Closed in the default model.
excretion of 6-beta-OH-gliclazide into hepatic vein | 6-beta-OH-gliclazide [cytosol] => 6-beta-OH-gliclazide [extracellular] | several | - | - | 8825191 Closed in the default model.
oxidation of 6-exomethylene simvastatin to 6-beta-hydroxy carboxy simvastatin lactone form | NADPH + 2 O2 + 6'-exomethylene-simvastatin-lactone form => H2O2 + NADP+ + 6'-beta-carboxy-simvastatin-lactone form | endoplasmic reticulum | 1.14.13.-, 1.14.14.1 | CYP2D6 or CYP3A5 or CYP2C8 or CYP3A4 | 9321523, 9804052, 1976071, 1971563, 15998357, 9217719, 16388406 Closed in the default model.
efflux of 6-epipravastatin into bile | ATP [cytosol] + H2O [cytosol] + 6-epipravastatin [cytosol] => ADP [cytosol] + H+ [cytosol] + Pi [cytosol] + 6-epipravastatin [extracellular] | several | - | ABCC2 or ABCB11 or ABCG2 | 16714062, 17177112 Closed in the default model.
uptake of 6-epi-pravastatin by hepatocytes | HCO3- [cytosol] + 6-epipravastatin [extracellular] => HCO3- [extracellular] + 6-epipravastatin [cytosol] | several | - | SLCO1B1 or SLCO2B1 | 17177112 Closed in the default model.
6-epi-pravastatin exit into portal blood | 6-epipravastatin [cytosol] => 6-epipravastatin [extracellular] | several | - | - | 11192473 Closed in the default model.
isomerization of pravastatin to 6-epi-pravastatin in hepatocytes | pravastatin => 6-epipravastatin | cytosol | - | - | 9929499, 1680649, 11192473, 9804052 Closed in the default model.
oxidation of 6-exomethylene simvastatin to 6-beta-hydroxy methyl simvastatin | H+ + H2O + NADPH + O2 + 6'-exomethylene-simvastatin-lactone form => H2O2 + NADP+ + 6'-beta-hydroxy-methyl-simvastatin-lactone form | endoplasmic reticulum | 1.14.13.-, 1.14.14.1 | CYP2D6 or CYP3A5 or CYP2C8 or CYP3A4 | 9321523, 9804052, 1976071, 1971563, 15998357, 9217719, 16388406 Closed in the default model.
conversion of 6-beta-hydroxy simvastatin lactone to acid form | H2O + 6'-beta-hydroxy simvastatin lactone => H+ + 6'-beta-hydroxy simvastatin acid | cytosol | 3.1.1.2 | PON3 | 1976071, 9321523 Closed in the default model.
efflux of 6-beta-hydroxy simvastatin acid into bile | ATP [cytosol] + H2O [cytosol] + 6'-beta-hydroxy simvastatin acid [cytosol] => ADP [cytosol] + H+ [cytosol] + Pi [cytosol] + 6'-beta-hydroxy simvastatin acid [extracellular] | several | - | - | - Closed in the default model.
oxidation of simvastatin to 6-beta-hydroxy simvastatin | H+ + NADPH + O2 + simvastatin lactone form => H2O + NADP+ + 6'-beta-hydroxy simvastatin lactone | endoplasmic reticulum | 1.14.13.-, 1.14.14.1 | CYP2D6 or CYP3A5 or CYP2C8 or CYP3A4 | 9321523, 9804052, 1976071, 1971563, 15998357, 9217719, 16388406 Closed in the default model.
6HSMVitr | 6'-beta-hydroxy simvastatin lactone [endoplasmic reticulum] => 6'-beta-hydroxy simvastatin lactone [cytosol] | several | - | - | - Closed in the default model.
oxidation of simvastatin to 6-exomethylene lactone form | H+ + NADPH + O2 + simvastatin lactone form => 2 H2O + NADP+ + 6'-exomethylene-simvastatin-lactone form | endoplasmic reticulum | 1.14.13.-, 1.14.14.1 | CYP2D6 or CYP3A5 or CYP2C8 or CYP3A4 | 9321523, 9804052, 1976071, 1971563, 15998357, 9217719, 16388406 Closed in the default model.
oxidation of fluvastatin to 6-hydroxy-fluvastatin in hepatocytes | H+ + NADPH + O2 + fluvastatin => H2O + NADP+ + 6-hydroxy-fluvastatin | endoplasmic reticulum | 1.14.13.- | CYP2C9 | 10064574, 11368292, 8104114, 9804052 Closed in the default model.
excretion of 7-alpha-OH-gliclazide into bile | ATP [cytosol] + H2O [cytosol] + 7-alpha-OH-gliclazide [cytosol] => ADP [cytosol] + H+ [cytosol] + Pi [cytosol] + 7-alpha-OH-gliclazide [extracellular] | several | - | - | 1794262 Closed in the default model.
oxidation of gliclazide to 7-alpha-OH-gliclazide in hepatocytes | H+ + NADPH + O2 + Gliclazide => H2O + NADP+ + 7-alpha-OH-gliclazide | endoplasmic reticulum | - | - | 18204476, 1794262, 17517049, 8825191, 3984386 Closed in the default model.
7AHGLZitr | 7-alpha-OH-gliclazide [endoplasmic reticulum] => 7-alpha-OH-gliclazide [cytosol] | several | - | - | - Closed in the default model.
excretion of 7-alpha-OH-gliclazide into hepatic vein | 7-alpha-OH-gliclazide [cytosol] => 7-alpha-OH-gliclazide [extracellular] | several | - | - | 8825191 Closed in the default model.
excretion of 7-beta-OH-gliclazide into bile | ATP [cytosol] + H2O [cytosol] + 7-beta-OH-gliclazide [cytosol] => ADP [cytosol] + H+ [cytosol] + Pi [cytosol] + 7-beta-OH-gliclazide [extracellular] | several | - | - | 1794262 Closed in the default model.
excretion of 7-beta-OH-gliclazide-glucuronide into bile | ATP [cytosol] + H2O [cytosol] + 7-beta-OH-gliclazide-glucuronide [cytosol] => ADP [cytosol] + H+ [cytosol] + Pi [cytosol] + 7-beta-OH-gliclazide-glucuronide [extracellular] | several | - | - | 1794262 Closed in the default model.
glucuronidation of 7-beta-OH-gliclazide-glucuronide in hepatocytes | UDP-glucuronate + 7-beta-OH-gliclazide => H+ + UDP + 7-beta-OH-gliclazide-glucuronide | endoplasmic reticulum | - | - | 3984386 Closed in the default model.
7BHGLZGLCitr | 7-beta-OH-gliclazide-glucuronide [endoplasmic reticulum] => 7-beta-OH-gliclazide-glucuronide [cytosol] | several | - | - | - Closed in the default model.
excretion of 7-beta-OH-gliclazide-glucuronide into hepatic vein | 7-beta-OH-gliclazide-glucuronide [cytosol] => 7-beta-OH-gliclazide-glucuronide [extracellular] | several | - | - | 8825191 Closed in the default model.
oxidation of gliclazide to 7-beta-OH-gliclazide in hepatocytes | H+ + NADPH + O2 + Gliclazide => H2O + NADP+ + 7-beta-OH-gliclazide | endoplasmic reticulum | 1.14.13.-, 1.14.14.1 | CYP2C9 or CYP2C8 or CYP2C19 | 18204476, 1794262, 17517049, 8825191, 3984386 Closed in the default model.
7BHGLZitr | 7-beta-OH-gliclazide [endoplasmic reticulum] => 7-beta-OH-gliclazide [cytosol] | several | - | - | - Closed in the default model.
excretion of 7-beta-OH-gliclazide into hepatic vein | 7-beta-OH-gliclazide [cytosol] => 7-beta-OH-gliclazide [extracellular] | several | - | - | 8825191 Closed in the default model.
efflux of acetaminophen by P-gp from the enterocytes into lumen | ATP [cytosol] + H2O [cytosol] + acetaminophen/paracetamol [cytosol] => ADP [cytosol] + H+ [cytosol] + Pi [cytosol] + acetaminophen/paracetamol [extracellular] | several | 3.6.3.44 | ABCB1 | 16930294, 20955690
uptake of acetaminophen by enterocytes | acetaminophen/paracetamol [extracellular] <=> acetaminophen/paracetamol [cytosol] | several | - | - | 8165189, 34689
ACMPitr | acetaminophen/paracetamol [cytosol] => acetaminophen/paracetamol [endoplasmic reticulum] | several | - | - | - Closed in the default model.
glucuronidation of acetaminophen in hepatocytes | UDP-glucuronate + acetaminophen/paracetamol => H+ + UDP + Acetaminophen glucuronide | endoplasmic reticulum | 2.4.1.17 | UGT1A6 or UGT1A9 or UGT1A1 | 11714888, 11215692 Closed in the default model.
ACMPGLUitr | Acetaminophen glucuronide [endoplasmic reticulum] => Acetaminophen glucuronide [cytosol] | several | - | - | - Closed in the default model.
efflux of acetaminophen-glucuronide-conjugate from enterocytes into portal blood | ATP [cytosol] + H2O [cytosol] + Acetaminophen glucuronide [cytosol] => ADP [cytosol] + H+ [cytosol] + Pi [cytosol] + Acetaminophen glucuronide [extracellular] | several | - | ABCC3 | - Closed in the default model.
uptake of acetaminophen-glucuronide-conjugate by the hepatocytes | ATP [cytosol] + H2O [cytosol] + Acetaminophen glucuronide [extracellular] => ADP [cytosol] + H+ [cytosol] + Pi [cytosol] + Acetaminophen glucuronide [cytosol] | several | - | ABCC3 | - Closed in the default model.
NAPQIhr | H+ + NADPH + O2 + acetaminophen/paracetamol => 2 H2O + NADP+ + NAPQI | endoplasmic reticulum | - | - | - Closed in the default model.
TMACMPhr | 5 H+ + 6 NADPH + O2 + SAM + NAPQI + PAPS => 5 H2O + 6 NADP+ + SAH + thiomethyl-conjugate-acetaminophen + PAP | endoplasmic reticulum | - | - | - Closed in the default model.
PAPitr | PAP [endoplasmic reticulum] => PAP [cytosol] | several | - | - | - Closed in the default model.
glucuronidation of thiomethyl-acetaminophen conjugate in hepatocytes | UDP-glucuronate + thiomethyl-conjugate-acetaminophen => H+ + UDP + glucuronide-thiomethyl-acetaminophen conjugate | endoplasmic reticulum | - | - | 1026559 Closed in the default model.
formation of thiomethyl-sulphoxide-conjugate of acetaminophen in hepatocytes | H+ + NADPH + O2 + thiomethyl-conjugate-acetaminophen => H2O + NADP+ + thiomethyl-sulphoxide-conjugate-acetaminophen | endoplasmic reticulum | - | - | 11215692 Closed in the default model.
glucuronidation of thiomethyl-sulphoxide-conjugate of acetaminophen in hepatocytes | UDP-glucuronate + thiomethyl-sulphoxide-conjugate-acetaminophen => H+ + UDP + thiomethyl-sulphoxide-acetaminophen-glucuronide | endoplasmic reticulum | - | - | 1026559 Closed in the default model.
THSACMPitr | thiomethyl-sulphoxide-conjugate-acetaminophen [endoplasmic reticulum] => thiomethyl-sulphoxide-conjugate-acetaminophen [cytosol] | several | - | - | - Closed in the default model.
TMACMPitr | thiomethyl-conjugate-acetaminophen [endoplasmic reticulum] => thiomethyl-conjugate-acetaminophen [cytosol] | several | - | - | - Closed in the default model.
uptake of acetaminophen by the hepatocytes | ATP [cytosol] + H2O [cytosol] + acetaminophen/paracetamol [extracellular] => ADP [cytosol] + H+ [cytosol] + Pi [cytosol] + acetaminophen/paracetamol [cytosol] | several | - | ABCC3 | - Closed in the default model.
uptake of acetaminophen-glutathione-conjugate into the enterocytes | acetaminophen-glutathione-conjugate [extracellular] => acetaminophen-glutathione-conjugate [cytosol] | several | - | - | 533560 Closed in the default model.
efflux of acetaminophen-glutathione-conjugate from enterocytes into portal blood | ATP [cytosol] + H2O [cytosol] + acetaminophen-glutathione-conjugate [cytosol] => ADP [cytosol] + H+ [cytosol] + Pi [cytosol] + acetaminophen-glutathione-conjugate [extracellular] | several | - | ABCC3 | - Closed in the default model.
uptake of acetaminophen-glutathione-conjugate by the hepatocytes | ATP [cytosol] + H2O [cytosol] + acetaminophen-glutathione-conjugate [extracellular] => ADP [cytosol] + H+ [cytosol] + Pi [cytosol] + acetaminophen-glutathione-conjugate [cytosol] | several | - | ABCC3 | - Closed in the default model.
ACMPGLUTitr | acetaminophen-glutathione-conjugate [cytosol] => acetaminophen-glutathione-conjugate [endoplasmic reticulum] | several | - | - | - Closed in the default model.
ACMPGLUTTRsc | acetaminophen-glutathione-conjugate => glutamate + cysteine-conjugate-acetaminophen + glycine | endoplasmic reticulum | - | - | - Closed in the default model.
GLYitr | glycine [endoplasmic reticulum] => glycine [cytosol] | several | - | - | - Closed in the default model.
CYSACMPitr | cysteine-conjugate-acetaminophen [endoplasmic reticulum] => cysteine-conjugate-acetaminophen [cytosol] | several | - | - | - Closed in the default model.
acetylation of cysteine-conjugate-acetaminophen in hepatocytes | acetyl-CoA + cysteine-conjugate-acetaminophen => CoA + H+ + acetaminophen-mercapturate-conjugate/N-acetyl-cysteine-acetaminophen | cytosol | - | - | 11215692 Closed in the default model.
efflux of acetaminophen-mercapturate-conjugate from enterocytes into portal blood | ATP [cytosol] + H2O [cytosol] + acetaminophen-mercapturate-conjugate/N-acetyl-cysteine-acetaminophen [cytosol] => ADP [cytosol] + H+ [cytosol] + Pi [cytosol] + acetaminophen-mercapturate-conjugate/N-acetyl-cysteine-acetaminophen [extracellular] | several | - | ABCC3 | - Closed in the default model.
uptake of acetaminophen-mercapturate-conjugate by the hepatocytes | ATP [cytosol] + H2O [cytosol] + acetaminophen-mercapturate-conjugate/N-acetyl-cysteine-acetaminophen [extracellular] => ADP [cytosol] + H+ [cytosol] + Pi [cytosol] + acetaminophen-mercapturate-conjugate/N-acetyl-cysteine-acetaminophen [cytosol] | several | - | ABCC3 | - Closed in the default model.
efflux of cysteine-conjugate-acetaminophen into hepatic vein | ATP [cytosol] + H2O [cytosol] + cysteine-conjugate-acetaminophen [cytosol] => ADP [cytosol] + H+ [cytosol] + Pi [cytosol] + cysteine-conjugate-acetaminophen [extracellular] | several | - | - | 1026559, 11215692 Closed in the default model.
alternative pathway for formation of AM19 from AM1 in hepatocytes | H+ + NADPH + O2 + AM1 (cyclosporine) => H2O + NADP+ + AM19 (cyclosporine) | endoplasmic reticulum | 1.14.13.-, 1.14.14.1 | CYP3A5 or CYP3A4 | 8595701
AM19CSitr | AM19 (cyclosporine) [endoplasmic reticulum] <=> AM19 (cyclosporine) [cytosol] | several | - | - | -
efflux of AM19-cyclosporine into bile | ATP [cytosol] + H2O [cytosol] + AM19 (cyclosporine) [cytosol] => ADP [cytosol] + H+ [cytosol] + Pi [cytosol] + AM19 (cyclosporine) [extracellular] | several | - | - | 8361996, 8595701, 3276417, 1788988 Closed in the default model.
efflux of AM19-cyclosporine into hepatic vein | AM19 (cyclosporine) [cytosol] <=> AM19 (cyclosporine) [extracellular] | several | - | - | 8361996, 8595701, 3276417, 1788988
oxidation of AM9 to AM19 (cyclosporine) in hepatocytes | H+ + NADPH + O2 + AM9 (cyclosporine) => H2O + NADP+ + AM19 (cyclosporine) | endoplasmic reticulum | - | - | 8361996, 2568911, 10503812 Closed in the default model.
demethylation of AM1A to AM1A4N in hepatocytes | H+ + SAH + AM1A (cyclosporine) => SAM + AM1A4N (cyclosporine) | cytosol | - | - | 8361996, 2568911, 10503812 Closed in the default model.
efflux of AM1A4N-cyclosporine into bile | ATP [cytosol] + H2O [cytosol] + AM1A4N (cyclosporine) [cytosol] => ADP [cytosol] + H+ [cytosol] + Pi [cytosol] + AM1A4N (cyclosporine) [extracellular] | several | - | - | 1788988, 8361996, 8595701, 3276417 Closed in the default model.
oxidation of AM1c to AM1Ac in hepatocytes (alternative mechanism) | O2 + AM1c (cyclosporine) => H+ + H2O + AM1Ac (cyclosporine) | endoplasmic reticulum | - | - | 8595701, 8361996 Closed in the default model.
formation of AM1A-cyclosporine in hepatocytes | NADPH + O2 + AM1AL (cyclosporine) => H2O + NADP+ + AM1A (cyclosporine) | endoplasmic reticulum | - | - | 8361996, 2568911, 10503812 Closed in the default model.
AM1ACSitr | AM1A (cyclosporine) [endoplasmic reticulum] => AM1A (cyclosporine) [cytosol] | several | - | - | - Closed in the default model.
efflux of AM1A-cyclosporine into bile | ATP [cytosol] + H2O [cytosol] + AM1A (cyclosporine) [cytosol] => ADP [cytosol] + H+ [cytosol] + Pi [cytosol] + AM1A (cyclosporine) [extracellular] | several | - | - | 8361996, 8595701, 3276417, 1788988 Closed in the default model.
efflux of AM1A (cyclosporine) into portal blood | AM1A (cyclosporine) [cytosol] => AM1A (cyclosporine) [extracellular] | several | - | - | 8849485, 1389941, 8361996, 8595701 Closed in the default model.
formation of AM1AL-cyclosporine in hepatocytes | NADP+ + AM1 (cyclosporine) => H+ + NADPH + AM1AL (cyclosporine) | cytosol | - | - | 8361996, 2568911, 10503812 Closed in the default model.
efflux of AM1AL-cyclosporine into bile | ATP [cytosol] + H2O [cytosol] + AM1AL (cyclosporine) [cytosol] => ADP [cytosol] + H+ [cytosol] + Pi [cytosol] + AM1AL (cyclosporine) [extracellular] | several | - | - | 1788988, 8361996, 8595701, 3276417 Closed in the default model.
efflux of AM1AL (cyclosporine) into portal blood | AM1AL (cyclosporine) [cytosol] => AM1AL (cyclosporine) [extracellular] | several | - | - | 8849485, 1389941, 8361996, 8595701 Closed in the default model.
AM1ALCSitr | AM1AL (cyclosporine) [cytosol] => AM1AL (cyclosporine) [endoplasmic reticulum] | several | - | - | - Closed in the default model.
demethylation of AM1c9 to AM1c4N9 in hepatocytes (alternative mechanism) | H+ + SAH + AM1c9 (cyclosporine) => SAM + AM1c4N9 (cyclosporine) | cytosol | - | - | 8595701, 8361996 Closed in the default model.
efflux of AM1c4N9-cyclosporine into bile | ATP [cytosol] + H2O [cytosol] + AM1c4N9 (cyclosporine) [cytosol] => ADP [cytosol] + H+ [cytosol] + Pi [cytosol] + AM1c4N9 (cyclosporine) [extracellular] | several | - | - | 1788988, 8361996, 8595701, 3276417 Closed in the default model.
oxidation of AM1c to AM1c9 in hepatocytes (alternative mechanism) | H+ + NADPH + O2 + AM1c (cyclosporine) => H2O + NADP+ + AM1c9 (cyclosporine) | endoplasmic reticulum | - | - | 8595701, 8361996 Closed in the default model.
AM1C9CSitr | AM1c9 (cyclosporine) [endoplasmic reticulum] => AM1c9 (cyclosporine) [cytosol] | several | - | - | - Closed in the default model.
efflux of AM1c9-cyclosporine into bile | ATP [cytosol] + H2O [cytosol] + AM1c9 (cyclosporine) [cytosol] => ADP [cytosol] + H+ [cytosol] + Pi [cytosol] + AM1c9 (cyclosporine) [extracellular] | several | - | - | 8361996, 8595701, 3276417, 1788988 Closed in the default model.
efflux of AM1c9-cyclosporine into hepatic vein | AM1c9 (cyclosporine) [cytosol] => AM1c9 (cyclosporine) [extracellular] | several | - | - | 8361996, 8595701, 3276417, 1788988 Closed in the default model.
oxidation of cyclosporine to AM1c in hepatocytes | H+ + NADPH + O2 + cyclosporine => H2O + NADP+ + AM1c (cyclosporine) | endoplasmic reticulum | - | - | 8361996, 2568911, 10503812 Closed in the default model.
glucuronidation of AM1c in hepatocytes | UDP-glucuronate + AM1c (cyclosporine) => H+ + UDP + AM1c-glucuronide (cyclosporine) | endoplasmic reticulum | - | - | 8361996 Closed in the default model.
AM1CCSitr | AM1c (cyclosporine) [endoplasmic reticulum] => AM1c (cyclosporine) [cytosol] | several | - | - | - Closed in the default model.
efflux of AM1c-cyclosporine into bile | ATP [cytosol] + H2O [cytosol] + AM1c (cyclosporine) [cytosol] => ADP [cytosol] + H+ [cytosol] + Pi [cytosol] + AM1c (cyclosporine) [extracellular] | several | - | - | 8361996, 8595701, 3276417, 1788988 Closed in the default model.
efflux of AM1c-cyclosporine into hepatic vein | AM1c (cyclosporine) [cytosol] => AM1c (cyclosporine) [extracellular] | several | - | - | 8361996, 8595701, 3276417, 1788988 Closed in the default model.
oxidation of cyclosporine to AM1 in hepatocytes | H+ + NADPH + O2 + cyclosporine => H2O + NADP+ + AM1 (cyclosporine) | endoplasmic reticulum | 1.14.13.-, 1.14.14.1 | CYP3A5 or CYP3A4 | 8361996, 2568911, 10503812
AM1CSAitr | AM1 (cyclosporine) [endoplasmic reticulum] => AM1 (cyclosporine) [cytosol] | several | - | - | - Closed in the default model.
efflux of AM1 (cyclosporine) into portal blood | AM1 (cyclosporine) [cytosol] => AM1 (cyclosporine) [extracellular] | several | - | - | 8849485, 1389941, 8361996, 8595701 Closed in the default model.
efflux of AM1-cyclosporine into bile | ATP [cytosol] + H2O [cytosol] + AM1 (cyclosporine) [cytosol] => ADP [cytosol] + H+ [cytosol] + Pi [cytosol] + AM1 (cyclosporine) [extracellular] | several | - | - | 8361996, 8595701, 3276417, 1788988 Closed in the default model.
demethylation of AM9 to AM4N9 in hepatocytes | H+ + SAH + AM9 (cyclosporine) => SAM + AM4N9 (cyclosporine) | cytosol | - | - | 8361996, 2568911, 10503812
efflux of AM4N9-cyclosporine into hepatic vein | AM4N9 (cyclosporine) [cytosol] <=> AM4N9 (cyclosporine) [extracellular] | several | - | - | 8361996, 8595701, 3276417, 1788988
efflux of AM4N9-cyclosporine into bile | ATP [cytosol] + H2O [cytosol] + AM4N9 (cyclosporine) [cytosol] => ADP [cytosol] + H+ [cytosol] + Pi [cytosol] + AM4N9 (cyclosporine) [extracellular] | several | - | - | 8361996, 8595701, 3276417, 1788988 Closed in the default model.
oxidation of AM4N to AM4N9 in hepatocytes | H+ + NADPH + O2 + AM4N (cyclosporine) => H2O + NADP+ + AM4N9 (cyclosporine) | endoplasmic reticulum | - | - | 8361996, 2568911, 10503812 Closed in the default model.
AM4N9CSitr | AM4N9 (cyclosporine) [endoplasmic reticulum] => AM4N9 (cyclosporine) [cytosol] | several | - | - | - Closed in the default model.
demethylation of cyclosporine to AM4N in hepatocytes | H+ + SAH + cyclosporine => SAM + AM4N (cyclosporine) | cytosol | - | - | 8361996, 2568911, 10503812 Closed in the default model.
efflux of AM4N-cyclosporine into bile | ATP [cytosol] + H2O [cytosol] + AM4N (cyclosporine) [cytosol] => ADP [cytosol] + H+ [cytosol] + Pi [cytosol] + AM4N (cyclosporine) [extracellular] | several | - | - | 8361996, 8595701, 3276417, 1788988 Closed in the default model.
efflux of AM4N (cyclosporine) into portal blood | AM4N (cyclosporine) [cytosol] => AM4N (cyclosporine) [extracellular] | several | - | - | 8849485, 1389941, 8361996, 8595701 Closed in the default model.
AM4NCSitr | AM4N (cyclosporine) [cytosol] => AM4N (cyclosporine) [endoplasmic reticulum] | several | - | - | - Closed in the default model.
oxidation of cyclosporine to AM9 in hepatocytes | H+ + NADPH + O2 + cyclosporine => H2O + NADP+ + AM9 (cyclosporine) | endoplasmic reticulum | 1.14.13.-, 1.14.14.1 | CYP3A5 or CYP3A4 | 8361996, 2568911, 10503812
AM9CSAitr | AM9 (cyclosporine) [endoplasmic reticulum] <=> AM9 (cyclosporine) [cytosol] | several | - | - | -
efflux of AM9-cyclosporine into bile | ATP [cytosol] + H2O [cytosol] + AM9 (cyclosporine) [cytosol] => ADP [cytosol] + H+ [cytosol] + Pi [cytosol] + AM9 (cyclosporine) [extracellular] | several | - | - | 8361996, 8595701, 3276417, 1788988 Closed in the default model.
efflux of AM9 (cyclosporine) into portal blood | AM9 (cyclosporine) [cytosol] => AM9 (cyclosporine) [extracellular] | several | - | - | 8849485, 1389941, 8361996, 8595701 Closed in the default model.
uptake of atorvastatin by enterocytes by MCT1 | H+ [extracellular] + atorvastatin-acid [extracellular] => H+ [cytosol] + atorvastatin-acid [cytosol] | several | - | SLC16A1 | 10751037, 14695265, 9639576 Closed in the default model.
passive diffusion of atorvastatin into enterocytes | atorvastatin-acid [extracellular] <=> atorvastatin-acid [cytosol] | several | - | - | 21710988, 14531725
efflux of atorvastatin acid by P-gp from the enterocytes into lumen | ATP [cytosol] + H2O [cytosol] + atorvastatin-acid [cytosol] => ADP [cytosol] + H+ [cytosol] + Pi [cytosol] + atorvastatin-acid [extracellular] | several | 3.6.3.44 | ABCB1 | 10751037, 15616150
uptake of atorvastatin by enterocytes | HCO3- [cytosol] + atorvastatin-acid [extracellular] => HCO3- [extracellular] + atorvastatin-acid [cytosol] | several | - | SLCO2B1 | - Closed in the default model.
lactonization of atorvastatin in hepatocytes | ATP + atorvastatin-acid => AMP + PPi + atorvastatin-lactone | cytosol | - | - | 11038166, 14531725, 11950779 Closed in the default model.
conversion of lactone to acid form of atorvastatin in hepatocytes | H2O + atorvastatin-lactone => H+ + atorvastatin-acid | cytosol | 3.1.1.2 | PON3 | 11038166, 14531725, 11950779 Closed in the default model.
ATVACIDitr | atorvastatin-acid [cytosol] <=> atorvastatin-acid [endoplasmic reticulum] | several | - | - | -
glucuronidation of atorvastatin to atorvastatin acyl glucuronide (G2) in hepatocytes | UDP-glucuronate + atorvastatin-acid => UDP + atorvastatin-acyl-glucuronide / G2 | endoplasmic reticulum | 2.4.1.17 | UGT2B7 or UGT1A1 or UGT1A8 or UGT1A3 or UGT1A4 | 17470524 Closed in the default model.
spontaneous conversion of glucuronide (G2) to lactone form of atorvastatin | atorvastatin-acyl-glucuronide / G2 => glucuronate + atorvastatin-lactone | endoplasmic reticulum | - | - | 17470524 Closed in the default model.
glucuronidation of atorvastatin lactone to atorvastain lactone ether glucuronide (G3) in hepatocytes | UDP-glucuronate + atorvastatin-lactone => H+ + UDP + atorvastatin-lactone-ether-glucuronide / G3 | endoplasmic reticulum | 2.4.1.17 | UGT2B7 or UGT1A1 or UGT1A8 or UGT1A3 or UGT1A4 | 17470524 Closed in the default model.
spontaneous conversion of atorvastain lactone ether glucuronide (G3) to atorvastatin-lactone in hepatocytes | H2O + atorvastatin-lactone-ether-glucuronide / G3 => glucuronate + atorvastatin-lactone | endoplasmic reticulum | - | - | 17470524 Closed in the default model.
ATVLACitr | atorvastatin-lactone [cytosol] <=> atorvastatin-lactone [endoplasmic reticulum] | several | - | - | -
glucuronidation of atorvastatin to atorvastatin ether glucuronide (G1) in hepatocytes | 2 UDP-glucuronate + atorvastatin-acid => 2 H+ + 2 UDP + atorvastatin-ether-glucuronide -G1 | endoplasmic reticulum | 2.4.1.17 | UGT1A9 or UGT1A3 or UGT1A4 | 17470524 Closed in the default model.
spontaneous conversion of atorvastatin ether glucuronide (G1) to atorvastatin-acid | 2 H2O + atorvastatin-ether-glucuronide -G1 => 2 glucuronate + atorvastatin-acid | endoplasmic reticulum | - | - | 17470524 Closed in the default model.
passive diffusion of atorvastatin lactone into hepatocytes | atorvastatin-lactone [extracellular] <=> atorvastatin-lactone [cytosol] | several | - | - | 21710988, 14531725
efflux of atorvastatin lactone by P-gp from the enterocytes into lumen | ATP [cytosol] + H2O [cytosol] + atorvastatin-lactone [cytosol] => ADP [cytosol] + H+ [cytosol] + Pi [cytosol] + atorvastatin-lactone [extracellular] | several | 3.6.3.44 | ABCB1 | 15616150
uptake of atorvastatin-lactone into hepatocytes | HCO3- [cytosol] + atorvastatin-lactone [extracellular] => HCO3- [extracellular] + atorvastatin-lactone [cytosol] | several | - | SLCO1B1 or SLCO2B1 | - Closed in the default model.
excretion of carboxy-gliclazide into bile | ATP [cytosol] + H2O [cytosol] + carboxy-gliclazide [cytosol] => ADP [cytosol] + H+ [cytosol] + Pi [cytosol] + carboxy-gliclazide [extracellular] | several | - | - | 1794262 Closed in the default model.